One subsystem of E_rectale_ATCC33656 (cumbof/muODE), a genome-scale metabolic model of an organism or community that the file does not name: 21 reactions and 2 genes.

1. Succinyl-CoA:acetyl-CoA C-acyltransferase, EC 2.3.1.16, 2.3.1.9
   CoA + 3-Oxoadipyl-CoA → Acetyl-CoA + Succinyl-CoA  (cytosol)
   Genes: NC_012781_1_636

2. Acetyl-CoA:acetyl-CoA C-acetyltransferase, EC 2.3.1.16, 2.3.1.9
   2 Acetyl-CoA ⇌ CoA + Acetoacetyl-CoA  (cytosol)
   Genes: NC_012781_1_636

3. (S)-3-Hydroxybutanoyl-CoA:NADP+ oxidoreductase, EC 1.1.1.157
   2 H+ + NADPH + Acetoacetyl-CoA → NADP + 3-Hydroxybutanoyl-CoA  (cytosol)
   Genes: NC_012781_1_637

4. acetyl-CoA:propanoyl-CoA 2-C-acetyltransferase, EC 2.3.1.16, 2.3.1.9
   Acetyl-CoA + Propionyl-CoA ⇌ CoA + 2-Methylacetoacetyl-CoA  (cytosol)
   Genes: NC_012781_1_636

5. butanoyl-CoA:acetyl-CoA C-butanoyltransferase, EC 2.3.1.16, 2.3.1.9
   Acetyl-CoA + Butyryl-CoA ⇌ CoA + 3-Oxohexanoyl-CoA  (cytosol)
   Genes: NC_012781_1_636

6. Octanoyl-CoA:acetyl-CoA C-acyltransferase, EC 2.3.1.16, 2.3.1.9
   Acetyl-CoA + Octanoyl-CoA ⇌ CoA + 3-Oxodecanoyl-CoA  (cytosol)
   Genes: NC_012781_1_636

7. myristoyl-CoA:acetylCoA C-myristoyltransferase, EC 2.3.1.16, 2.3.1.9
   Acetyl-CoA + Myristoyl-CoA ⇌ CoA + 3-Oxopalmitoyl-CoA  (cytosol)
   Genes: NC_012781_1_636

8. Decanoyl-CoA:acetyl-CoA C-acyltransferase, EC 2.3.1.16, 2.3.1.9
   Acetyl-CoA + Decanoyl-CoA ⇌ CoA + 3-Oxododecanoyl-CoA  (cytosol)
   Genes: NC_012781_1_636

9. Hexanoyl-CoA:acetyl-CoA C-acyltransferase, EC 2.3.1.16, 2.3.1.9
   Acetyl-CoA + Hexanoyl-CoA ⇌ CoA + 3-Oxooctanoyl-CoA  (cytosol)
   Genes: NC_012781_1_636

10. rxn03796, EC 2.3.1.16, 2.3.1.9
   CoA + Benzoyl acetyl-CoA ⇌ H+ + Acetyl-CoA + Benzoyl-CoA  (cytosol)
   Genes: NC_012781_1_636

11. Acyl-CoA:acetyl-CoA C-acyltransferase, EC 2.3.1.16, 2.3.1.9
   Acetyl-CoA + Acyl-CoA ⇌ CoA + 3-Oxoacyl-CoA  (cytosol)
   Genes: NC_012781_1_636

12. Lauroyl-CoA:acetyl-CoA C-acyltransferase, EC 2.3.1.16, 2.3.1.9
   Acetyl-CoA + Lauroyl-CoA ⇌ CoA + 3-Oxotetradecanoyl-CoA  (cytosol)
   Genes: NC_012781_1_636

13. rxn07681, EC 2.3.1.16, 2.3.1.9
   Acetyl-CoA + OPC6-CoA ⇌ CoA + 3-Oxo-OPC8-CoA  (cytosol)
   Genes: NC_012781_1_636

14. rxn07685, EC 2.3.1.16, 2.3.1.9
   Acetyl-CoA + OPC4-CoA ⇌ CoA + 3-Oxo-OPC6-CoA  (cytosol)
   Genes: NC_012781_1_636

15. rxn07689, EC 2.3.1.16, 2.3.1.9
   Acetyl-CoA + (+)-7-Isojasmonic acid CoA ⇌ CoA + 3-Oxo-OPC4-CoA  (cytosol)
   Genes: NC_012781_1_636

16. rxn07727, EC 2.3.1.16, 2.3.1.9
   Acetyl-CoA + (4Z,7Z,10Z,13Z,16Z,19Z)-Docosahexaenoyl-CoA ⇌ CoA + (6Z,9Z,12Z,15Z,18Z,21Z)-3-Oxotetracosahexa-6,9,12,15,18,21-enoyl-CoA  (cytosol)
   Genes: NC_012781_1_636

17. rxn07743, EC 2.3.1.16, 2.3.1.9
   Acetyl-CoA + (4Z,7Z,10Z,13Z,16Z)-Docosapentaenoyl-CoA ⇌ CoA + (6Z,9Z,12Z,15Z,18Z)-3-Oxotetracosapenta-6,9,12,15,18-enoyl-CoA  (cytosol)
   Genes: NC_012781_1_636

18. 7-methyl-3-oxo-6-octenoyl-CoA:acetyl-CoA C-acyltransferase, EC 2.3.1.16, 2.3.1.9
   CoA + 7-Methyl-3-oxo-6-octenoyl-CoA ⇌ Acetyl-CoA + 5-Methylhex-4-enoyl-CoA  (cytosol)
   Genes: NC_012781_1_636

19. 3-methylcrotonyl-CoA:acetyl-CoA C-acyltransferase, EC 2.3.1.16, 2.3.1.9
   CoA + 5-Methyl-3-oxo-4-hexenoyl-CoA ⇌ H+ + Acetyl-CoA + Dimethylacryloyl-CoA  (cytosol)
   Genes: NC_012781_1_636

20. acetyl-CoA C-acyltransferase, putative / 3-ketoacyl-CoA thiolase, putative, EC 2.3.1.16, 2.3.1.9
   CoA + 3alpha,7alpha-Dihydroxy-5beta-24-oxocholestanoyl-CoA → Propionyl-CoA + Chenodeoxyglycocholoyl-CoA  (cytosol)
   Genes: NC_012781_1_636

21. 3-ketoacyl-CoA thiolase, EC 2.3.1.16, 2.3.1.9
   CoA + 3-Oxostearoyl-CoA → H+ + Acetyl-CoA + Palmitoyl-CoA  (cytosol)
   Genes: NC_012781_1_636

Genes: NC_012781_1_636, NC_012781_1_637

Subsystem: 4-oxopentanoate degradation